MD3 (SystemsBioinformatics/pub-data): Other
Organism: Pseudomonas putida KT2440
3 reactions and 5 genes.

reaction | equation | compartment | EC | gene rule | PMID
Arsenate reductase (thioredoxin) | Arsenate + Reduced thioredoxin → Arsenite + H2O + Oxidized thioredoxin | cytosol | 1.20.4.-, 1.20.4.1, 1.20.4.4 | PP_1928 | -
Catalase | 2 Hydrogen peroxide → 2 H2O + O2 | cytosol | 1.11.1.21, 1.11.1.6 | PP_0115 or PP_2887 or PP_0481 | -
Diploptene adenosyltransferase and reductase | S-Adenosyl-L-methionine + Diploptene + 2 Flavodoxin reduced + H+ ⇌ Adenosylhopane + 2 Flavodoxin semi oxidized + L-Methionine | cytosol | - | PP_0376 | -

Genes: PP_1928, PP_0115, PP_2887, PP_0481, PP_0376